# Biosynthesis of secondary metabolites - Yimella sp. cx-51 (part 1 of 2)
KEGG pathway yim01110
Organism: Yimella sp. cx-51 (Prokaryotes > Bacteria > Actinomycetota > Yimella)
Projected from a reference pathway through KEGG orthologs, so not all of it need apply to this organism.
Class: Pathway map

Valine/isoleucine biosynthesis, pyruvate => valine / 2-oxobutanoate => isoleucine (module M00019, complete in this genome)
1) Pyruvate <=> (S)-2-Acetolactate. (S)-2-Acetolactate + CO2 <=> 2 Pyruvate (R00226, EC 2.2.1.6). Catalysed by acetolactate synthase I/II/III large subunit: J5M86_10180; acetolactate synthase I/III small subunit: ilvN (J5M86_10175).
2) (S)-2-Acetolactate <=> 3-Hydroxy-3-methyl-2-oxobutanoic acid (R05071, EC 1.1.1.86). Catalysed by ketol-acid reductoisomerase: ilvC (J5M86_10170).
3) 3-Hydroxy-3-methyl-2-oxobutanoic acid <=> (R)-2,3-Dihydroxy-3-methylbutanoate. (R)-2,3-Dihydroxy-3-methylbutanoate + NADP+ <=> 3-Hydroxy-3-methyl-2-oxobutanoic acid + NADPH + H+ (R04440, EC 1.1.1.86). Catalysed by ketol-acid reductoisomerase: ilvC.
- Alternative to steps 2-3: (S)-2-Acetolactate => (R)-2,3-Dihydroxy-3-methylbutanoate. (R)-2,3-Dihydroxy-3-methylbutanoate + NADP+ <=> (S)-2-Acetolactate + NADPH + H+ (R04439, EC 1.1.1.86). Catalysed by ketol-acid reductoisomerase: ilvC.
4) (R)-2,3-Dihydroxy-3-methylbutanoate <=> 3-Methyl-2-oxobutanoic acid. (R)-2,3-Dihydroxy-3-methylbutanoate <=> 3-Methyl-2-oxobutanoic acid + H2O (R04441, EC 4.2.1.9). Catalysed by dihydroxy-acid dehydratase: ilvD (J5M86_07495).
5) 3-Methyl-2-oxobutanoic acid <=> L-Valine. L-Valine + 2-Oxoglutarate <=> 3-Methyl-2-oxobutanoic acid + L-Glutamate (R01214, EC 2.6.1.42). Catalysed by branched-chain amino acid aminotransferase: J5M86_08415, J5M86_10160.
6) New starting compound: 2-Oxobutanoate <=> (S)-2-Aceto-2-hydroxybutanoate. Pyruvate + 2-Oxobutanoate <=> (S)-2-Aceto-2-hydroxybutanoate + CO2 (R08648, EC 2.2.1.6). Catalysed by acetolactate synthase I/II/III large subunit: J5M86_10180; acetolactate synthase I/III small subunit: ilvN.
7) (S)-2-Aceto-2-hydroxybutanoate <=> (R)-3-Hydroxy-3-methyl-2-oxopentanoate (R05069, EC 1.1.1.86). Catalysed by ketol-acid reductoisomerase: ilvC.
8) (R)-3-Hydroxy-3-methyl-2-oxopentanoate <=> (R)-2,3-Dihydroxy-3-methylpentanoate. (R)-2,3-Dihydroxy-3-methylpentanoate + NADP+ <=> (R)-3-Hydroxy-3-methyl-2-oxopentanoate + NADPH + H+ (R05068, EC 1.1.1.86). Catalysed by ketol-acid reductoisomerase: ilvC.
9) (R)-2,3-Dihydroxy-3-methylpentanoate <=> (S)-3-Methyl-2-oxopentanoic acid. (R)-2,3-Dihydroxy-3-methylpentanoate <=> (S)-3-Methyl-2-oxopentanoic acid + H2O (R05070, EC 4.2.1.9). Catalysed by dihydroxy-acid dehydratase: ilvD.
10) (S)-3-Methyl-2-oxopentanoic acid <=> L-Isoleucine. L-Isoleucine + 2-Oxoglutarate <=> (S)-3-Methyl-2-oxopentanoic acid + L-Glutamate (R02199, EC 2.6.1.42). Catalysed by branched-chain amino acid aminotransferase: J5M86_08415, J5M86_10160.

Histidine biosynthesis, PRPP => histidine (module M00026, complete in this genome)
1) 5-Phospho-alpha-D-ribose 1-diphosphate <=> 1-(5-Phospho-D-ribosyl)-ATP. 1-(5-Phospho-D-ribosyl)-ATP + Diphosphate <=> ATP + 5-Phospho-alpha-D-ribose 1-diphosphate (R01071, EC 2.4.2.17). Catalysed by ATP phosphoribosyltransferase: J5M86_06685.
2) 1-(5-Phospho-D-ribosyl)-ATP <=> Phosphoribosyl-AMP. 1-(5-Phospho-D-ribosyl)-ATP + H2O <=> Phosphoribosyl-AMP + Diphosphate (R04035, EC 3.6.1.31). Catalysed by phosphoribosyl-ATP pyrophosphohydrolase: J5M86_06680.
3) Phosphoribosyl-AMP <=> 5-(5-Phospho-D-ribosylaminoformimino)-1-(5-phosphoribosyl)-imidazole-4-carboxamide. Phosphoribosyl-AMP + H2O <=> 5-(5-Phospho-D-ribosylaminoformimino)-1-(5-phosphoribosyl)-imidazole-4-carboxamide (R04037, EC 3.5.4.19). Catalysed by phosphoribosyl-AMP cyclohydrolase: hisI (J5M86_06720).
4) 5-(5-Phospho-D-ribosylaminoformimino)-1-(5-phosphoribosyl)-imidazole-4-carboxamide <=> N-(5'-Phospho-D-1'-ribulosylformimino)-5-amino-1-(5''-phospho-D-ribosyl)-4-imidazolecarboxamide (R04640, EC 5.3.1.16). Catalysed by phosphoribosyl isomerase A: priA (J5M86_06190).
5) N-(5'-Phospho-D-1'-ribulosylformimino)-5-amino-1-(5''-phospho-D-ribosyl)-4-imidazolecarboxamide <=> D-erythro-1-(Imidazol-4-yl)glycerol 3-phosphate. N-(5'-Phospho-D-1'-ribulosylformimino)-5-amino-1-(5''-phospho-D-ribosyl)-4-imidazolecarboxamide + L-Glutamine <=> D-erythro-1-(Imidazol-4-yl)glycerol 3-phosphate + 1-(5'-Phosphoribosyl)-5-amino-4-imidazolecarboxamide + L-Glutamate (R04558, EC 4.3.2.10). Catalysed by imidazole glycerol-phosphate synthase subunit HisF: hisF (J5M86_06700); imidazole glycerol-phosphate synthase subunit HisH: hisH (J5M86_06185).
6) D-erythro-1-(Imidazol-4-yl)glycerol 3-phosphate <=> 3-(Imidazol-4-yl)-2-oxopropyl phosphate. D-erythro-1-(Imidazol-4-yl)glycerol 3-phosphate <=> 3-(Imidazol-4-yl)-2-oxopropyl phosphate + H2O (R03457, EC 4.2.1.19). Catalysed by imidazoleglycerol-phosphate dehydratase: hisB (J5M86_06175).
7) 3-(Imidazol-4-yl)-2-oxopropyl phosphate <=> L-Histidinol phosphate. L-Histidinol phosphate + 2-Oxoglutarate <=> 3-(Imidazol-4-yl)-2-oxopropyl phosphate + L-Glutamate (R03243, EC 2.6.1.9). Catalysed by histidinol-phosphate aminotransferase: hisC (J5M86_00870), J5M86_06170.
8) L-Histidinol phosphate <=> L-Histidinol. L-Histidinol phosphate + H2O <=> L-Histidinol + Orthophosphate (R03013, EC 3.1.3.15). Catalysed by histidinol-phosphatase: hisN (J5M86_10745).
9) L-Histidinol <=> L-Histidinal. L-Histidinol + NAD+ <=> L-Histidinal + NADH + H+ (R03012, EC 1.1.1.23). Catalysed by histidinol dehydrogenase: hisD (J5M86_06165).
10) L-Histidinal <=> L-Histidine. L-Histidinal + H2O + NAD+ <=> L-Histidine + NADH + H+ (R01163, EC 1.1.1.23). Catalysed by histidinol dehydrogenase: hisD.

C5 isoprenoid biosynthesis, non-mevalonate pathway (module M00096, complete in this genome)
1) D-Glyceraldehyde 3-phosphate + Pyruvate <=> 1-Deoxy-D-xylulose 5-phosphate. Pyruvate + D-Glyceraldehyde 3-phosphate <=> 1-Deoxy-D-xylulose 5-phosphate + CO2 (R05636, EC 2.2.1.7). Catalysed by 1-deoxy-D-xylulose-5-phosphate synthase: J5M86_08580.
2) 1-Deoxy-D-xylulose 5-phosphate <=> 2-C-Methyl-D-erythritol 4-phosphate. 2-C-Methyl-D-erythritol 4-phosphate + NADP+ <=> 1-Deoxy-D-xylulose 5-phosphate + NADPH + H+ (R05688, EC 1.1.1.267). Catalysed by 1-deoxy-D-xylulose-5-phosphate reductoisomerase: J5M86_05345.
3) 2-C-Methyl-D-erythritol 4-phosphate <=> 4-(Cytidine 5'-diphospho)-2-C-methyl-D-erythritol. 2-C-Methyl-D-erythritol 4-phosphate + CTP <=> 4-(Cytidine 5'-diphospho)-2-C-methyl-D-erythritol + Diphosphate (R05633, EC 2.7.7.60). Catalysed by 2-C-methyl-D-erythritol 4-phosphate cytidylyltransferase / 2-C-methyl-D-erythritol 2,4-cyclodiphosphate synthase: J5M86_12430.
4) 4-(Cytidine 5'-diphospho)-2-C-methyl-D-erythritol <=> 2-Phospho-4-(cytidine 5'-diphospho)-2-C-methyl-D-erythritol. 4-(Cytidine 5'-diphospho)-2-C-methyl-D-erythritol + ATP <=> 2-Phospho-4-(cytidine 5'-diphospho)-2-C-methyl-D-erythritol + ADP (R05634, EC 2.7.1.148). Catalysed by 4-diphosphocytidyl-2-C-methyl-D-erythritol kinase: J5M86_03120.
5) 2-Phospho-4-(cytidine 5'-diphospho)-2-C-methyl-D-erythritol <=> 2-C-Methyl-D-erythritol 2,4-cyclodiphosphate. 2-Phospho-4-(cytidine 5'-diphospho)-2-C-methyl-D-erythritol <=> 2-C-Methyl-D-erythritol 2,4-cyclodiphosphate + CMP (R05637, EC 4.6.1.12). Catalysed by 2-C-methyl-D-erythritol 4-phosphate cytidylyltransferase / 2-C-methyl-D-erythritol 2,4-cyclodiphosphate synthase: J5M86_12430.
6) 2-C-Methyl-D-erythritol 2,4-cyclodiphosphate <=> 1-Hydroxy-2-methyl-2-butenyl 4-diphosphate. 2-C-Methyl-D-erythritol 2,4-cyclodiphosphate + 2 Reduced ferredoxin <=> 1-Hydroxy-2-methyl-2-butenyl 4-diphosphate + H2O + 2 Oxidized ferredoxin (R08689, EC 1.17.7.1). Catalysed by (E)-4-hydroxy-3-methylbut-2-enyl-diphosphate synthase: ispG (J5M86_05360). Alternatively: 1-Hydroxy-2-methyl-2-butenyl 4-diphosphate + H2O + Oxidized flavodoxin <=> 2-C-Methyl-D-erythritol 2,4-cyclodiphosphate + Reduced flavodoxin (R10859, EC 1.17.7.3). Catalysed by (E)-4-hydroxy-3-methylbut-2-enyl-diphosphate synthase: ispG.
7) 1-Hydroxy-2-methyl-2-butenyl 4-diphosphate <=> Isopentenyl diphosphate. 1-Hydroxy-2-methyl-2-butenyl 4-diphosphate + 2 Reduced ferredoxin + 2 H+ <=> Isopentenyl diphosphate + 2 Oxidized ferredoxin + H2O (R05884, EC 1.17.7.4). Catalysed by 4-hydroxy-3-methylbut-2-en-1-yl diphosphate reductase: J5M86_11415.
8) Isopentenyl diphosphate <=> Dimethylallyl diphosphate (R01123, EC 5.3.3.2). Catalysed by isopentenyl-diphosphate Delta-isomerase: idi (J5M86_01710).

Siroheme biosynthesis, glutamyl-tRNA => siroheme (module M00846, complete in this genome)
1) L-Glutamyl-tRNA(Glu) <=> (S)-4-Amino-5-oxopentanoate. L-Glutamyl-tRNA(Glu) + NADPH + H+ <=> (S)-4-Amino-5-oxopentanoate + tRNA(Glu) + NADP+ (R04109, EC 1.2.1.70). Catalysed by glutamyl-tRNA reductase: J5M86_02375.
2) (S)-4-Amino-5-oxopentanoate <=> 5-Aminolevulinate. 5-Aminolevulinate <=> (S)-4-Amino-5-oxopentanoate (R02272, EC 5.4.3.8). Catalysed by glutamate-1-semialdehyde 2,1-aminomutase: J5M86_00760, hemL (J5M86_02415).
3) 5-Aminolevulinate <=> Porphobilinogen. 2 5-Aminolevulinate <=> Porphobilinogen + 2 H2O (R00036, EC 4.2.1.24). Catalysed by porphobilinogen synthase: hemB (J5M86_02390).
4) Porphobilinogen <=> Hydroxymethylbilane. 4 Porphobilinogen + H2O <=> Hydroxymethylbilane + 4 Ammonia (R00084, EC 2.5.1.61). Catalysed by hydroxymethylbilane synthase: hemC (J5M86_02380).
5) Hydroxymethylbilane <=> Uroporphyrinogen III. Hydroxymethylbilane <=> Uroporphyrinogen III + H2O (R03165, EC 4.2.1.75). Catalysed by uroporphyrinogen III methyltransferase / synthase: J5M86_02385.
6) Uroporphyrinogen III <=> Precorrin 2. 2 S-Adenosyl-L-methionine + Uroporphyrinogen III <=> 2 S-Adenosyl-L-homocysteine + Precorrin 2 (R03194, EC 2.1.1.107). Catalysed by uroporphyrin-III C-methyltransferase / precorrin-2 dehydrogenase / sirohydrochlorin ferrochelatase: cobA (J5M86_12865); uroporphyrinogen III methyltransferase / synthase: J5M86_02385.
7) Precorrin 2 <=> Sirohydrochlorin. Precorrin 2 + NAD+ <=> Sirohydrochlorin + NADH + H+ (R03947, EC 1.3.1.76). Catalysed by uroporphyrin-III C-methyltransferase / precorrin-2 dehydrogenase / sirohydrochlorin ferrochelatase: cobA.
8) Sirohydrochlorin <=> Siroheme. Siroheme + 2 H+ <=> Fe2+ + Sirohydrochlorin (R02864, EC 4.99.1.4). Catalysed by uroporphyrin-III C-methyltransferase / precorrin-2 dehydrogenase / sirohydrochlorin ferrochelatase: cobA.

Glyoxylate cycle (module M00012, complete in this genome)
1) Acetyl-CoA + Oxaloacetate <=> Citrate. Citrate + CoA <=> Acetyl-CoA + H2O + Oxaloacetate (R00351, EC 2.3.3.1). Catalysed by citrate synthase: J5M86_11195.
2) Citrate <=> cis-Aconitate. Citrate <=> cis-Aconitate + H2O (R01325, EC 4.2.1.3). Catalysed by aconitate hydratase: acnA (J5M86_08600).
3) cis-Aconitate <=> Isocitrate. Isocitrate <=> cis-Aconitate + H2O (R01900, EC 4.2.1.3). Catalysed by aconitate hydratase: acnA.
4) Isocitrate <=> Glyoxylate. Isocitrate <=> Succinate + Glyoxylate (R00479, EC 4.1.3.1). Catalysed by isocitrate/methylisocitrate lyase: aceA (J5M86_05005).
5) Acetyl-CoA + Glyoxylate <=> (S)-Malate. (S)-Malate + CoA <=> Acetyl-CoA + H2O + Glyoxylate (R00472, EC 2.3.3.9). Catalysed by malate synthase: aceB (J5M86_05000), J5M86_12135.
6) (S)-Malate <=> Oxaloacetate. (S)-Malate + NAD+ <=> Oxaloacetate + NADH + H+ (R00342, EC 1.1.1.37). Catalysed by malate dehydrogenase: J5M86_03680.

Threonine biosynthesis, aspartate => homoserine => threonine (module M00018, complete in this genome)
1) L-Aspartate <=> 4-Phospho-L-aspartate. ATP + L-Aspartate <=> ADP + 4-Phospho-L-aspartate (R00480, EC 2.7.2.4). Catalysed by aspartate kinase: J5M86_01580.
2) 4-Phospho-L-aspartate <=> L-Aspartate 4-semialdehyde. L-Aspartate 4-semialdehyde + Orthophosphate + NADP+ <=> 4-Phospho-L-aspartate + NADPH + H+ (R02291, EC 1.2.1.11). Catalysed by aspartate-semialdehyde dehydrogenase: J5M86_01585, J5M86_01590.
3) L-Aspartate 4-semialdehyde <=> L-Homoserine. L-Homoserine + NAD+ <=> L-Aspartate 4-semialdehyde + NADH + H+ (R01773, EC 1.1.1.3). Catalysed by homoserine dehydrogenase: J5M86_10575. Alternatively: L-Homoserine + NADP+ <=> L-Aspartate 4-semialdehyde + NADPH + H+ (R01775, EC 1.1.1.3). Catalysed by homoserine dehydrogenase: J5M86_10575.
4) L-Homoserine <=> O-Phospho-L-homoserine. ATP + L-Homoserine <=> ADP + O-Phospho-L-homoserine (R01771, EC 2.7.1.39). Catalysed by homoserine kinase: J5M86_10565.
5) O-Phospho-L-homoserine <=> L-Threonine. O-Phospho-L-homoserine + H2O <=> L-Threonine + Orthophosphate (R01466, EC 4.2.3.1). Catalysed by threonine synthase: J5M86_10570.

Leucine biosynthesis, 2-oxoisovalerate => 2-oxoisocaproate (module M00432, complete in this genome)
1) 3-Methyl-2-oxobutanoic acid + Acetyl-CoA <=> alpha-Isopropylmalate. alpha-Isopropylmalate + CoA <=> Acetyl-CoA + 3-Methyl-2-oxobutanoic acid + H2O (R01213, EC 2.3.3.13). Catalysed by 2-isopropylmalate synthase: leuA (J5M86_05805), J5M86_10155.
2) alpha-Isopropylmalate <=> (2R,3S)-3-Isopropylmalate. alpha-Isopropylmalate <=> 2-Isopropylmaleate + H2O (R03968, EC 4.2.1.33). Catalysed by 3-isopropylmalate/(R)-2-methylmalate dehydratase large subunit: leuC (J5M86_04805); 3-isopropylmalate/(R)-2-methylmalate dehydratase small subunit: leuD (J5M86_04810). Then: (2R,3S)-3-Isopropylmalate <=> 2-Isopropylmaleate + H2O (R04001, EC 4.2.1.33). Catalysed by 3-isopropylmalate/(R)-2-methylmalate dehydratase large subunit: leuC; 3-isopropylmalate/(R)-2-methylmalate dehydratase small subunit: leuD.
3) (2R,3S)-3-Isopropylmalate => 4-Methyl-2-oxopentanoate. (2R,3S)-3-Isopropylmalate + NAD+ <=> (2S)-2-Isopropyl-3-oxosuccinate + NADH + H+ (R04426, EC 1.1.1.85). Catalysed by 3-isopropylmalate dehydrogenase: J5M86_10165. Then: 4-Methyl-2-oxopentanoate + CO2 <=> (2S)-2-Isopropyl-3-oxosuccinate (R01652). Non-enzymatic.

C10-C20 isoprenoid biosynthesis, bacteria (module M00364, complete in this genome)
1) Dimethylallyl diphosphate + Isopentenyl diphosphate <=> Geranyl diphosphate. Dimethylallyl diphosphate + Isopentenyl diphosphate <=> Diphosphate + Geranyl diphosphate (R01658, EC 2.5.1.1). Catalysed by geranylgeranyl diphosphate synthase, type I: J5M86_08825; geranylgeranyl diphosphate synthase, type II: J5M86_01750.
2) Geranyl diphosphate + Isopentenyl diphosphate <=> trans,trans-Farnesyl diphosphate. Geranyl diphosphate + Isopentenyl diphosphate <=> Diphosphate + trans,trans-Farnesyl diphosphate (R02003, EC 2.5.1.10). Catalysed by geranylgeranyl diphosphate synthase, type I: J5M86_08825; geranylgeranyl diphosphate synthase, type II: J5M86_01750.
3) trans,trans-Farnesyl diphosphate + Isopentenyl diphosphate <=> Geranylgeranyl diphosphate. trans,trans-Farnesyl diphosphate + Isopentenyl diphosphate <=> Diphosphate + Geranylgeranyl diphosphate (R02061, EC 2.5.1.29). Catalysed by geranylgeranyl diphosphate synthase, type I: J5M86_08825; geranylgeranyl diphosphate synthase, type II: J5M86_01750.

Cysteine biosynthesis, serine => cysteine (module M00021, complete in this genome)
1) L-Serine <=> O-Acetyl-L-serine. L-Serine + Acetyl-CoA <=> O-Acetyl-L-serine + CoA (R00586, EC 2.3.1.30). Catalysed by serine O-acetyltransferase: cysE (J5M86_01095).
2) O-Acetyl-L-serine + Hydrogen sulfide <=> L-Cysteine. O-Acetyl-L-serine + Hydrogen sulfide <=> L-Cysteine + Acetate (R00897, EC 2.5.1.47). Catalysed by cysteine synthase: cysK (J5M86_01090), J5M86_10520.

Heme biosynthesis, plants and bacteria, glutamate => heme (module M00121, partly present)
1) L-Glutamate <=> L-Glutamyl-tRNA(Glu). tRNA(Glu) + L-Glutamate + ATP <=> L-Glutamyl-tRNA(Glu) + Diphosphate + AMP (R05578, EC 6.1.1.17). Catalysed by glutamyl-tRNA synthetase: J5M86_04775.
2) L-Glutamyl-tRNA(Glu) <=> (S)-4-Amino-5-oxopentanoate. Reaction R04109 (J5M86_02375), as in step 1 of module M00846.
3) (S)-4-Amino-5-oxopentanoate <=> 5-Aminolevulinate. Reaction R02272 (J5M86_00760, hemL), as in step 2 of module M00846.
4) 5-Aminolevulinate <=> Porphobilinogen. Reaction R00036 (hemB), as in step 3 of module M00846.
5) Porphobilinogen <=> Hydroxymethylbilane. Reaction R00084 (hemC), as in step 4 of module M00846.
6) Hydroxymethylbilane <=> Uroporphyrinogen III. Reaction R03165 (J5M86_02385), as in step 5 of module M00846.
7) Uroporphyrinogen III <=> Coproporphyrinogen III. Uroporphyrinogen III <=> Coproporphyrinogen III + 4 CO2 (R03197, EC 4.1.1.37). Catalysed by uroporphyrinogen decarboxylase: hemE (J5M86_08530).
8) Coproporphyrinogen III <=> Protoporphyrinogen IX. Reaction R03220 or R06895. No gene is listed for this step.
9) Protoporphyrinogen IX <=> Protoporphyrin. Protoporphyrinogen IX + 3 Oxygen <=> Protoporphyrin + 3 Hydrogen peroxide (R03222, EC 1.3.3.4). Catalysed by protoporphyrinogen/coproporphyrinogen III oxidase: hemG (J5M86_08515).
10) Protoporphyrin <=> Heme. Protoporphyrin + Fe2+ <=> Heme + 2 H+ (R00310, EC 4.98.1.1). Catalysed by protoporphyrin/coproporphyrin ferrochelatase: J5M86_08645.

Lysine biosynthesis, DAP aminotransferase pathway, aspartate => lysine (module M00527, partly present)
1) L-Aspartate <=> 4-Phospho-L-aspartate. Reaction R00480 (J5M86_01580), as in step 1 of module M00018.
2) 4-Phospho-L-aspartate <=> L-Aspartate 4-semialdehyde. Reaction R02291 (J5M86_01585, J5M86_01590), as in step 2 of module M00018.
3) L-Aspartate 4-semialdehyde <=> (2S,4S)-4-Hydroxy-2,3,4,5-tetrahydrodipicolinate. L-Aspartate 4-semialdehyde + Pyruvate <=> (2S,4S)-4-Hydroxy-2,3,4,5-tetrahydrodipicolinate + H2O (R10147, EC 4.3.3.7). Catalysed by 4-hydroxy-tetrahydrodipicolinate synthase: dapA (J5M86_09620).
4) (2S,4S)-4-Hydroxy-2,3,4,5-tetrahydrodipicolinate <=> 2,3,4,5-Tetrahydrodipicolinate. 2,3,4,5-Tetrahydrodipicolinate + NAD+ + H2O <=> (2S,4S)-4-Hydroxy-2,3,4,5-tetrahydrodipicolinate + NADH + H+ (R04198, EC 1.17.1.8). Catalysed by 4-hydroxy-tetrahydrodipicolinate reductase: J5M86_09710. Alternatively: 2,3,4,5-Tetrahydrodipicolinate + NADP+ + H2O <=> (2S,4S)-4-Hydroxy-2,3,4,5-tetrahydrodipicolinate + NADPH + H+ (R04199, EC 1.17.1.8). Catalysed by 4-hydroxy-tetrahydrodipicolinate reductase: J5M86_09710.
5) 2,3,4,5-Tetrahydrodipicolinate <=> LL-2,6-Diaminoheptanedioate. Reaction R07613. No gene is listed for this step.
6) LL-2,6-Diaminoheptanedioate <=> meso-2,6-Diaminoheptanedioate (R02735, EC 5.1.1.7). Catalysed by diaminopimelate epimerase: J5M86_09470.
7) meso-2,6-Diaminoheptanedioate <=> L-Lysine. meso-2,6-Diaminoheptanedioate <=> L-Lysine + CO2 (R00451, EC 4.1.1.20). Catalysed by diaminopimelate decarboxylase: lysA (J5M86_10580).

Menaquinone biosynthesis, chorismate (+ polyprenyl-PP) => menaquinol (module M00116, partly present)
1) Chorismate <=> Isochorismate (R01717, EC 5.4.4.2). Catalysed by menaquinone-specific isochorismate synthase: J5M86_02615.
2) Isochorismate <=> 2-Succinyl-5-enolpyruvyl-6-hydroxy-3-cyclohexene-1-carboxylate. Isochorismate + 2-Oxoglutarate <=> 2-Succinyl-5-enolpyruvyl-6-hydroxy-3-cyclohexene-1-carboxylate + CO2 (R08165, EC 2.2.1.9). Catalysed by 2-succinyl-5-enolpyruvyl-6-hydroxy-3-cyclohexene-1-carboxylate synthase: menD (J5M86_02595).
3) 2-Succinyl-5-enolpyruvyl-6-hydroxy-3-cyclohexene-1-carboxylate <=> (1R,6R)-6-Hydroxy-2-succinylcyclohexa-2,4-diene-1-carboxylate. Reaction R08166. No gene is listed for this step.
4) (1R,6R)-6-Hydroxy-2-succinylcyclohexa-2,4-diene-1-carboxylate <=> 2-Succinylbenzoate. 2-Succinylbenzoate + H2O <=> (1R,6R)-6-Hydroxy-2-succinylcyclohexa-2,4-diene-1-carboxylate (R04031, EC 4.2.1.113). Catalysed by o-succinylbenzoate synthase: J5M86_02475.
5) 2-Succinylbenzoate <=> 2-Succinylbenzoyl-CoA. ATP + 2-Succinylbenzoate + CoA <=> AMP + Diphosphate + 2-Succinylbenzoyl-CoA (R04030, EC 6.2.1.26). Catalysed by o-succinylbenzoate---CoA ligase: menE (J5M86_02455).
6) 2-Succinylbenzoyl-CoA <=> 1,4-Dihydroxy-2-naphthoyl-CoA. 2-Succinylbenzoyl-CoA <=> 1,4-Dihydroxy-2-naphthoyl-CoA + H2O (R07263, EC 4.1.3.36). Catalysed by naphthoate synthase: J5M86_02485.
7) 1,4-Dihydroxy-2-naphthoyl-CoA <=> 1,4-Dihydroxy-2-naphthoate. Reaction R07262. No gene is listed for this step.
8) 1,4-Dihydroxy-2-naphthoate + all-trans-Polyprenyl diphosphate <=> Demethylmenaquinol. all-trans-Polyprenyl diphosphate + 1,4-Dihydroxy-2-naphthoate <=> Demethylmenaquinol + Diphosphate + CO2 (R10757, EC 2.5.1.74). Catalysed by 1,4-dihydroxy-2-naphthoate polyprenyltransferase: J5M86_02450.
9) Demethylmenaquinol <=> Menaquinol. Demethylmenaquinol + S-Adenosyl-L-methionine <=> Menaquinol + S-Adenosyl-L-homocysteine (R09736, EC 2.1.1.163). Catalysed by demethylmenaquinone methyltransferase / 2-methoxy-6-polyprenyl-1,4-benzoquinol methylase: J5M86_02620.

Shikimate pathway, phosphoenolpyruvate + erythrose-4P => chorismate (module M00022, partly present)
1) Phosphoenolpyruvate + D-Erythrose 4-phosphate <=> 2-Dehydro-3-deoxy-D-arabino-heptonate 7-phosphate. Phosphoenolpyruvate + D-Erythrose 4-phosphate + H2O <=> 2-Dehydro-3-deoxy-D-arabino-heptonate 7-phosphate + Orthophosphate (R01826, EC 2.5.1.54). Catalysed by 3-deoxy-7-phosphoheptulonate synthase: J5M86_08840.
2) 2-Dehydro-3-deoxy-D-arabino-heptonate 7-phosphate <=> 3-Dehydroquinate. 2-Dehydro-3-deoxy-D-arabino-heptonate 7-phosphate <=> 3-Dehydroquinate + Orthophosphate (R03083, EC 4.2.3.4). Catalysed by 3-dehydroquinate synthase: J5M86_06525.
3) 3-Dehydroquinate <=> 3-Dehydroshikimate. 3-Dehydroquinate <=> 3-Dehydroshikimate + H2O (R03084, EC 4.2.1.10). Catalysed by 3-dehydroquinate dehydratase II: aroQ (J5M86_01005).
4) 3-Dehydroshikimate <=> Shikimate. Reaction R02413. No gene is listed for this step.
5) Shikimate <=> Shikimate 3-phosphate. ATP + Shikimate <=> ADP + Shikimate 3-phosphate (R02412, EC 2.7.1.71). Catalysed by shikimate kinase: J5M86_06520.
6) Shikimate 3-phosphate <=> 5-O-(1-Carboxyvinyl)-3-phosphoshikimate. Phosphoenolpyruvate + Shikimate 3-phosphate <=> Orthophosphate + 5-O-(1-Carboxyvinyl)-3-phosphoshikimate (R03460, EC 2.5.1.19). Catalysed by 3-phosphoshikimate 1-carboxyvinyltransferase: aroA (J5M86_10730).
7) 5-O-(1-Carboxyvinyl)-3-phosphoshikimate <=> Chorismate. 5-O-(1-Carboxyvinyl)-3-phosphoshikimate <=> Chorismate + Orthophosphate (R01714, EC 4.2.3.5). Catalysed by chorismate synthase: aroC (J5M86_06515).

Tryptophan biosynthesis, chorismate => tryptophan (module M00023, partly present)
1) Chorismate <=> Anthranilate. Chorismate + Ammonia <=> Anthranilate + Pyruvate + H2O (R00985, EC 4.1.3.27). Catalysed by anthranilate synthase component I: J5M86_06725. Alternatively: Chorismate + L-Glutamine <=> Anthranilate + Pyruvate + L-Glutamate (R00986, EC 4.1.3.27). Catalysed by anthranilate synthase component I: J5M86_06725.
2) Anthranilate <=> N-(5-Phospho-D-ribosyl)anthranilate. N-(5-Phospho-D-ribosyl)anthranilate + Diphosphate <=> Anthranilate + 5-Phospho-alpha-D-ribose 1-diphosphate (R01073, EC 2.4.2.18). Catalysed by anthranilate phosphoribosyltransferase: trpD (J5M86_08910).
3) N-(5-Phospho-D-ribosyl)anthranilate <=> 1-(2-Carboxyphenylamino)-1-deoxy-D-ribulose 5-phosphate (R03509, EC 5.3.1.24). Catalysed by phosphoribosyl isomerase A: priA.
4) 1-(2-Carboxyphenylamino)-1-deoxy-D-ribulose 5-phosphate <=> Indoleglycerol phosphate. 1-(2-Carboxyphenylamino)-1-deoxy-D-ribulose 5-phosphate <=> Indoleglycerol phosphate + CO2 + H2O (R03508, EC 4.1.1.48). Catalysed by indole-3-glycerol phosphate synthase: trpC (J5M86_06740).
5) Indoleglycerol phosphate <=> L-Tryptophan. L-Serine + Indoleglycerol phosphate <=> L-Tryptophan + D-Glyceraldehyde 3-phosphate + H2O (R02722, EC 4.2.1.20). Catalysed by tryptophan synthase alpha chain: J5M86_06750; tryptophan synthase beta chain: trpB (J5M86_06745); tryptophan synthase beta chain: J5M86_08015.

Trehalose biosynthesis, D-glucose-1P => trehalose (module M00565, partly present)
1) D-Glucose 1-phosphate <=> ADP-glucose. ATP + D-Glucose 1-phosphate <=> Diphosphate + ADP-glucose (R00948, EC 2.7.7.27). Catalysed by glucose-1-phosphate adenylyltransferase: glgC (J5M86_07170).
2) ADP-glucose <=> Amylose. Reaction R02421. No gene is listed for this step.
3) Amylose <=> Starch (R02110, EC 2.4.1.18). Catalysed by 1,4-alpha-glucan branching enzyme: J5M86_01640, glgB (J5M86_10320).
4) Starch <=> Maltodextrin. Starch + n H2O <=> (n+1) Maltodextrin (R11261, EC 3.2.1.68). Catalysed by isoamylase: glgX (J5M86_08470), glgX (J5M86_10290).
5) Maltodextrin <=> 1-alpha-D-[(1->4)-alpha-D-Glucosyl](n-1)-alpha-D-glucopyranoside (R01824, EC 5.4.99.15). Catalysed by (1->4)-alpha-D-glucan 1-alpha-D-glucosylmutase: treY (J5M86_12620).
6) 1-alpha-D-[(1->4)-alpha-D-Glucosyl](n-1)-alpha-D-glucopyranoside <=> alpha,alpha-Trehalose. 1-alpha-D-[(1->4)-alpha-D-Glucosyl](n-1)-alpha-D-glucopyranoside + H2O <=> alpha,alpha-Trehalose + Maltodextrin (R11256, EC 3.2.1.141). Catalysed by maltooligosyltrehalose trehalohydrolase: treZ (J5M86_12625).

Ornithine-ammonia cycle (module M00978, partly present)
1) Ammonia <=> L-Glutamine. ATP + L-Glutamate + Ammonia <=> ADP + Orthophosphate + L-Glutamine (R00253, EC 6.3.1.2). Catalysed by glutamine synthetase: J5M86_06155, glnA (J5M86_09095).
2) L-Glutamine <=> Carbamoyl phosphate. 2 ATP + L-Glutamine + HCO3- + H2O <=> 2 ADP + Orthophosphate + L-Glutamate + Carbamoyl phosphate (R00575, EC 6.3.5.5). Catalysed by carbamoyl-phosphate synthase large subunit: carB (J5M86_06580); carbamoyl-phosphate synthase small subunit: carA (J5M86_06575).
3) Carbamoyl phosphate <=> L-Citrulline. Carbamoyl phosphate + L-Ornithine <=> Orthophosphate + L-Citrulline (R01398, EC 2.1.3.3). Catalysed by ornithine carbamoyltransferase: argF (J5M86_06290).
4) L-Citrulline <=> N-(L-Arginino)succinate. ATP + L-Citrulline + L-Aspartate <=> AMP + Diphosphate + N-(L-Arginino)succinate (R01954, EC 6.3.4.5). Catalysed by argininosuccinate synthase: argG (J5M86_06430).
5) N-(L-Arginino)succinate <=> L-Arginine. N-(L-Arginino)succinate <=> Fumarate + L-Arginine (R01086, EC 4.3.2.1). Catalysed by argininosuccinate lyase: argH (J5M86_06300).
6) L-Arginine <=> CO2 + Ammonia. Reaction R13308. No gene is listed for this step.

Phenylalanine biosynthesis, chorismate => phenylpyruvate => phenylalanine (module M00024, partly present)
1) Chorismate <=> Prephenate (R01715, EC 5.4.99.5). Catalysed by chorismate mutase: J5M86_12735.
2) Prephenate <=> Phenylpyruvate. Prephenate <=> Phenylpyruvate + H2O + CO2 (R01373, EC 4.2.1.51). Catalysed by prephenate dehydratase: pheA (J5M86_14510).
3) Phenylpyruvate <=> L-Phenylalanine. L-Phenylalanine + 2-Oxoglutarate <=> Phenylpyruvate + L-Glutamate (R00694, EC 2.6.1.9). Catalysed by histidinol-phosphate aminotransferase: hisC, J5M86_06170.

Pantothenate biosynthesis, valine/L-aspartate => pantothenate (module M00119, partly present)
1) L-Valine <=> 3-Methyl-2-oxobutanoic acid. Reaction R01214 (J5M86_08415, J5M86_10160), as in step 5 of module M00019.
2) 3-Methyl-2-oxobutanoic acid <=> 2-Dehydropantoate. 5,10-Methylenetetrahydrofolate + 3-Methyl-2-oxobutanoic acid + H2O <=> Tetrahydrofolate + 2-Dehydropantoate (R01226, EC 2.1.2.11). Catalysed by 3-methyl-2-oxobutanoate hydroxymethyltransferase: panB (J5M86_06145).
3) 2-Dehydropantoate <=> (R)-Pantoate. Reaction R02472. No gene is listed for this step.
4) New starting compound: L-Aspartate <=> beta-Alanine. Reaction R00489. No gene is listed for this step.
5) (R)-Pantoate + beta-Alanine <=> Pantothenate. ATP + (R)-Pantoate + beta-Alanine <=> AMP + Diphosphate + Pantothenate (R02473, EC 6.3.2.1). Catalysed by pantoate--beta-alanine ligase: J5M86_02140.

dTDP-L-Rha biosynthesis, Glc-1P => dTDP-L-Rha (module M00793, partly present)
1) D-Glucose 1-phosphate <=> dTDP-glucose. dTTP + D-Glucose 1-phosphate <=> Diphosphate + dTDP-glucose (R02328, EC 2.7.7.24). Catalysed by glucose-1-phosphate thymidylyltransferase: rfbA (J5M86_11935).
2) dTDP-glucose <=> dTDP-4-oxo-6-deoxy-D-glucose. dTDP-glucose <=> dTDP-4-oxo-6-deoxy-D-glucose + H2O (R06513, EC 4.2.1.46). Catalysed by dTDP-glucose 4,6-dehydratase: rfbB (J5M86_11930).
3) dTDP-4-oxo-6-deoxy-D-glucose <=> dTDP-4-dehydro-beta-L-rhamnose. Reaction R06514. No gene is listed for this step.
4) dTDP-4-dehydro-beta-L-rhamnose <=> dTDP-L-rhamnose. dTDP-L-rhamnose + NADP+ <=> dTDP-4-dehydro-beta-L-rhamnose + NADPH + H+ (R02777, EC 1.1.1.133). Catalysed by dTDP-4-dehydrorhamnose reductase: rfbD (J5M86_11925).

Further reactions
- OPC8-CoA <=> trans-2-Enoyl-OPC8-CoA. OPC8-CoA + FAD <=> trans-2-Enoyl-OPC8-CoA + FADH2 (R07888, EC 1.3.3.6). Catalysed by acyl-CoA oxidase: J5M86_12090.
- 3-Oxo-OPC8-CoA <=> OPC6-CoA. OPC6-CoA + Acetyl-CoA <=> CoA + 3-Oxo-OPC8-CoA (R07891, EC 2.3.1.16). Catalysed by acetyl-CoA acyltransferase: J5M86_08545.
- OPC6-CoA <=> trans-2-Enoyl-OPC6-CoA. OPC6-CoA + FAD <=> trans-2-Enoyl-OPC6-CoA + FADH2 (R07892, EC 1.3.3.6). Catalysed by acyl-CoA oxidase: J5M86_12090.
- 3-Oxo-OPC6-CoA <=> OPC4-CoA. OPC4-CoA + Acetyl-CoA <=> CoA + 3-Oxo-OPC6-CoA (R07895, EC 2.3.1.16). Catalysed by acetyl-CoA acyltransferase: J5M86_08545.
- OPC4-CoA <=> trans-2-Enoyl-OPC4-CoA. OPC4-CoA + FAD <=> trans-2-Enoyl-OPC4-CoA + FADH2 (R07896, EC 1.3.3.6). Catalysed by acyl-CoA oxidase: J5M86_12090.
- 3-Oxo-OPC4-CoA <=> (+)-7-Isojasmonic acid CoA. (+)-7-Isojasmonic acid CoA + Acetyl-CoA <=> CoA + 3-Oxo-OPC4-CoA (R07899, EC 2.3.1.16). Catalysed by acetyl-CoA acyltransferase: J5M86_08545.
- Geranylgeranyl diphosphate <=> Prephytoene diphosphate. 2 Geranylgeranyl diphosphate <=> Diphosphate + Prephytoene diphosphate (R02065, EC 2.5.1.32). Catalysed by 15-cis-phytoene synthase: J5M86_01745.
- Prephytoene diphosphate <=> 15-cis-Phytoene. Prephytoene diphosphate <=> Diphosphate + 15-cis-Phytoene (R04218, EC 2.5.1.32). Catalysed by 15-cis-phytoene synthase: J5M86_01745.
- Acetyl-CoA <=> Acetoacetyl-CoA. 2 Acetyl-CoA <=> CoA + Acetoacetyl-CoA (R00238, EC 2.3.1.16, 2.3.1.9). Catalysed by acetyl-CoA C-acetyltransferase: J5M86_03280, J5M86_10390, J5M86_12080; acetyl-CoA acyltransferase: J5M86_08545.
- Glycolate + Oxygen <=> Glyoxylate + Hydrogen peroxide (R00475, EC 1.1.3.15). Catalysed by glycolate dehydrogenase FAD-linked subunit: J5M86_05675, J5M86_07870; glycolate dehydrogenase FAD-binding subunit: J5M86_05670; glycolate dehydrogenase iron-sulfur subunit: J5M86_05665.
- Hydrogen peroxide <=> Oxygen. 2 Hydrogen peroxide <=> Oxygen + 2 H2O (R00009, EC 1.11.1.6). Catalysed by catalase: J5M86_14120.
- Glycine <=> L-Serine. 5,10-Methylenetetrahydrofolate + Glycine + H2O <=> Tetrahydrofolate + L-Serine (R00945, EC 2.1.2.1). Catalysed by glycine hydroxymethyltransferase: J5M86_00615, J5M86_10510.
- Glycine <=> Ammonia. Glycine + Tetrahydrofolate + NAD+ <=> 5,10-Methylenetetrahydrofolate + Ammonia + CO2 + NADH + H+ (R01221, EC 1.4.1.27). Catalysed by glycine cleavage system P protein (glycine dehydrogenase): gcvP (J5M86_07935); dihydrolipoyl dehydrogenase: lpdA (J5M86_06220), lpdA (J5M86_09055); glycine cleavage system T protein (aminomethyltransferase): gcvT (J5M86_09040); glycine cleavage system H protein: gcvH (J5M86_07960).
- Riboflavin <=> FMN. ATP + Riboflavin <=> ADP + FMN (R00549, EC 2.7.1.26). Catalysed by riboflavin kinase / FMN adenylyltransferase: J5M86_05490.
- FMN <=> FAD. ATP + FMN <=> Diphosphate + FAD (R00161, EC 2.7.7.2). Catalysed by riboflavin kinase / FMN adenylyltransferase: J5M86_05490.
- 2-Methoxy-6-all-trans-polyprenyl-1,4-benzoquinol <=> 5-Methoxy-2-methyl-3-(all-trans-polyprenyl)benzene-1,4-diol. S-Adenosyl-L-methionine + 2-Methoxy-6-all-trans-polyprenyl-1,4-benzoquinol <=> S-Adenosyl-L-homocysteine + 5-Methoxy-2-methyl-3-(all-trans-polyprenyl)benzene-1,4-diol (R09737, EC 2.1.1.201). Catalysed by demethylmenaquinone methyltransferase / 2-methoxy-6-polyprenyl-1,4-benzoquinol methylase: J5M86_02620.
- D-Fructose 6-phosphate <=> D-Mannose 6-phosphate. D-Mannose 6-phosphate <=> D-Fructose 6-phosphate (R00772, EC 5.3.1.8). Catalysed by mannose-6-phosphate isomerase: manA (J5M86_12470); glucose/mannose-6-phosphate isomerase: J5M86_04370.
- D-Mannose 6-phosphate <=> D-Mannose 1-phosphate (R01818, EC 5.4.2.8). Catalysed by phosphomannomutase: J5M86_03970, J5M86_04360.
- D-Mannose 1-phosphate <=> GDP-mannose. GTP + D-Mannose 1-phosphate <=> Diphosphate + GDP-mannose (R00885, EC 2.7.7.13). Catalysed by mannose-1-phosphate guanylyltransferase: J5M86_03840.
- Isopenicillin N <=> Penicillin N (R04147, EC 5.1.1.17). Catalysed by isopenicillin-N epimerase: J5M86_05170.
- Anthraniloyl-CoA <=> 2-Methylquinolin-4-ol. Anthraniloyl-CoA + 2 Malonyl-CoA <=> 2-Methylquinolin-4-ol + 3 CO2 + 3 CoA (R12049, EC 2.3.1.-). Catalysed by acyl carrier protein: J5M86_04260, J5M86_05995.
- Indoleglycerol phosphate <=> Indole. Indoleglycerol phosphate <=> Indole + D-Glyceraldehyde 3-phosphate (R02340, EC 4.2.1.20). Catalysed by tryptophan synthase alpha chain: J5M86_06750; tryptophan synthase beta chain: trpB; tryptophan synthase beta chain: J5M86_08015.
- L-Methionine <=> S-Adenosyl-L-methionine. Orthophosphate + Diphosphate + S-Adenosyl-L-methionine <=> ATP + L-Methionine + H2O (R00177, EC 2.5.1.6). Catalysed by S-adenosylmethionine synthetase: J5M86_06620.
- Fe-coproporphyrin III <=> Heme. Fe-coproporphyrin III + 2 Hydrogen peroxide <=> Heme + 2 CO2 + 4 H2O (R11522, EC 1.3.98.5). Catalysed by hydrogen peroxide-dependent heme synthase: J5M86_08510.
- L-Arogenate <=> L-Phenylalanine. L-Arogenate <=> L-Phenylalanine + H2O + CO2 (R00691, EC 4.2.1.51). Catalysed by prephenate dehydratase: pheA.
- 4,4'-Diaponeurosporenic acid <=> Glucosyl-4,4'-diaponeurosporenoate (R07655, EC 2.4.1.-). Catalysed by 4,4'-diaponeurosporenoate glycosyltransferase: J5M86_01720.
- Glucosyl-4,4'-diaponeurosporenoate <=> Staphyloxanthin (R07656, EC 2.3.1.-). Catalysed by glycosyl-4,4'-diaponeurosporenoate acyltransferase: J5M86_01715.
- trans,trans-Farnesyl diphosphate <=> di-trans,poly-cis-Undecaprenyl diphosphate. trans,trans-Farnesyl diphosphate + 8 Isopentenyl diphosphate <=> di-trans,poly-cis-Undecaprenyl diphosphate + 8 Diphosphate (R06447, EC 2.5.1.31). Catalysed by undecaprenyl diphosphate synthase: J5M86_05840.
- Acyl-carrier protein + Malonyl-CoA <=> Malonyl-[acyl-carrier protein]. Malonyl-CoA + Acyl-carrier protein <=> CoA + Malonyl-[acyl-carrier protein] (R01626, EC 2.3.1.39). Catalysed by [acyl-carrier-protein] S-malonyltransferase: J5M86_06005.
- Ultra-long-chain mono-unsaturated trans-2-enoyl-[acyl-carrier protein] <=> Ultra-long-chain mono-unsaturated acyl-[acyl-carrier protein]. Ultra-long-chain mono-unsaturated acyl-[acyl-carrier protein] + NAD+ <=> Ultra-long-chain mono-unsaturated trans-2-enoyl-[acyl-carrier protein] + NADH + H+ (R13269, EC 1.3.1.118). Catalysed by meromycolic acid enoyl-[acyl-carrier protein] reductase: fabI (J5M86_07145).
- Ultra-long-chain di-unsaturated trans-2-enoyl-[acyl-carrier protein] <=> Ultra-long-chain di-unsaturated acyl-[acyl-carrier protein]. Ultra-long-chain di-unsaturated acyl-[acyl-carrier protein] + NAD+ <=> Ultra-long-chain di-unsaturated trans-2-enoyl-[acyl-carrier protein] + NADH + H+ (R13273, EC 1.3.1.118). Catalysed by meromycolic acid enoyl-[acyl-carrier protein] reductase: fabI.
- Acetyl-CoA <=> Malonyl-CoA. ATP + Acetyl-CoA + HCO3- <=> ADP + Orthophosphate + Malonyl-CoA (R00742, EC 6.4.1.2). Catalysed by acetyl-CoA/propionyl-CoA/long-chain acyl-CoA carboxylase, biotin carboxylase, biotin carboxyl carrier protein: J5M86_04005.
- Acetaldehyde <=> Acetate. Acetaldehyde + NAD+ + H2O <=> Acetate + NADH + H+ (R00710, EC 1.2.1.3). Catalysed by aldehyde dehydrogenase (NAD+): J5M86_03955.
- Acetate <=> Acetyl-CoA. ATP + Acetate + CoA <=> AMP + Diphosphate + Acetyl-CoA (R00235, EC 6.2.1.1). Catalysed by acetyl-CoA synthetase: J5M86_08690, acs (J5M86_10625).
- Propanoyl-CoA + Acetyl-CoA <=> 2-Methylacetoacetyl-CoA. Propanoyl-CoA + Acetyl-CoA <=> CoA + 2-Methylacetoacetyl-CoA (R00927, EC 2.3.1.16). Catalysed by acetyl-CoA acyltransferase: J5M86_08545.
- cis-beta-D-Glucosyl-2-hydroxycinnamate <=> cis-2-Hydroxycinnamate. cis-beta-D-Glucosyl-2-hydroxycinnamate + H2O <=> cis-2-Hydroxycinnamate + D-Glucose (R04998, EC 3.2.1.21). Catalysed by beta-glucosidase: J5M86_12130.
- Acetaldehyde <=> Acetate. Acetaldehyde + NADP+ + H2O <=> Acetate + NADPH + H+ (R00711, EC 1.2.1.-). Catalysed by aldehyde dehydrogenase: J5M86_03605.
- Malonyl-CoA <=> Dodecanoyl-[acyl-carrier protein]. Malonyl-CoA + Acetyl-CoA <=> Dodecanoyl-[acyl-carrier protein] (R11671). Catalysed by 3-oxoacyl-[acyl-carrier protein] reductase: J5M86_04270, fabG (J5M86_07140), J5M86_12075, fabG (J5M86_12150); [acyl-carrier-protein] S-malonyltransferase: J5M86_06005.
- Phosphoenolpyruvate + Glycerone <=> Pyruvate + Glycerone phosphate (R01012, EC 2.7.1.121). Catalysed by phosphoenolpyruvate---glycerone phosphotransferase subunit DhaK: dhaK (J5M86_08700).
- Pyruvate <=> Phosphoenolpyruvate. ATP + Pyruvate + H2O <=> AMP + Phosphoenolpyruvate + Orthophosphate (R00199, EC 2.7.9.2). Catalysed by pyruvate, water dikinase: ppsA (J5M86_11860).
